Pathway: beta-Alanine metabolism - Anaplasma phagocytophilum JM
KEGG pathway apha00410
Organism: Anaplasma phagocytophilum JM (Prokaryotes > Bacteria > Alphaproteobacteria > Anaplasma)
Genes are placed on KEGG's reference pathway by orthology. The organism may not use every step.
Class: Metabolism > Metabolism of other amino acids

Reactions:
  Malonyl-CoA => Acetyl-CoA. Malonyl-CoA <=> Acetyl-CoA + CO2 (R00233, EC 4.1.1.9). Catalysed by malonyl-CoA decarboxylase: WSQ_02290.
